One subsystem of AGORA2 Erysipelotrichaceae nov ERR2230108, a genome-scale metabolic model of Erysipelotrichaceae nov ERR2230108, version 2.01: 14 reactions and 8 genes.

1. 1-deoxy-D-xylulose 5-phosphate synthase, EC 4.1.3.37
   Glyceraldehyde 3-phosphate + H+ + Pyruvate → CO2 + 1-deoxy-D-xylulose 5-phosphate  (cytosol)
   Genes: ERR2230108.contigs.RAST.CDS.2905

2. 1-deoxy-D-xylulose reductoisomerase, reversible, EC 1.1.1.267
   1-deoxy-D-xylulose 5-phosphate + H+ + NADPH ⇌ 2-C-methyl-D-erythritol 4-phosphate + NADP+  (cytosol)
   Genes: ERR2230108.contigs.RAST.CDS.2869

3. 2-C-methyl-D-erythritol 4-phosphate cytidylyltransferase, EC 2.7.7.60
   2-C-methyl-D-erythritol 4-phosphate + CTP + H+ → 4-(cytidine 5-diphospho)-2-C-methyl-D-erythritol + Diphosphate  (cytosol)
   Genes: ERR2230108.contigs.RAST.CDS.2120

4. 4-(cytidine 5-diphospho)-2-C-methyl-D-erythritol kinase, EC 2.7.1.148
   4-(cytidine 5-diphospho)-2-C-methyl-D-erythritol + ATP → 2-phospho-4-(cytidine 5-diphospho)-2-C-methyl-D-erythritol + ADP + H+  (cytosol)
   Genes: ERR2230108.contigs.RAST.CDS.839

5. 2-C-methyl-D-erythritol 2,4-cyclodiphosphate synthase, EC 4.6.1.12
   2-phospho-4-(cytidine 5-diphospho)-2-C-methyl-D-erythritol → 2-C-methyl-D-erythritol 2,4-cyclodiphosphate + CMP  (cytosol)
   Genes: ERR2230108.contigs.RAST.CDS.2251

6. 2C-methyl-D-erythritol 2,4 cyclodiphosphate dehydratase, EC 1.17.7.1
   2-C-methyl-D-erythritol 2,4-cyclodiphosphate + NADH → 1-hydroxy-2-methyl-2-(E)-butenyl 4-diphosphate + H2O + NAD+  (cytosol)
   Genes: ERR2230108.contigs.RAST.CDS.484

7. 1-hydroxy-2-methyl-2-(E)-butenyl 4-diphosphate reductase (dmpp), EC 1.17.1.2
   1-hydroxy-2-methyl-2-(E)-butenyl 4-diphosphate + H+ + NADH → Dimethylallyl diphosphate + H2O + NAD+  (cytosol)
   Genes: ERR2230108.contigs.RAST.CDS.478

8. 4-hydroxy-3-methylbut-2-enyl diphosphate reductase (NADP), reversible, EC 1.17.1.2
   1-hydroxy-2-methyl-2-(E)-butenyl 4-diphosphate + H+ + NADPH ⇌ Dimethylallyl diphosphate + H2O + NADP+  (cytosol)
   Genes: ERR2230108.contigs.RAST.CDS.478

9. 1-hydroxy-2-methyl-2-(E)-butenyl 4-diphosphate reductase (ipdp), EC 1.17.1.2
   1-hydroxy-2-methyl-2-(E)-butenyl 4-diphosphate + H+ + NADH → H2O + Isopentenyl diphosphate + NAD+  (cytosol)
   Genes: ERR2230108.contigs.RAST.CDS.478

10. geranylgeranyltranstransferase, EC 2.5.1.81
   2-trans,6-trans,10-trans-geranylgeranyl diphosphate(3-) + Isopentenyl diphosphate → all-trans-Pentaprenyl diphosphate + Diphosphate  (cytosol)
   Genes: ERR2230108.contigs.RAST.CDS.2500

11. trans-pentaprenyltranstransferase, EC 2.5.1.90
   Isopentenyl diphosphate + all-trans-Pentaprenyl diphosphate → all-trans-Hexaprenyl diphosphate + Diphosphate  (cytosol)
   Genes: ERR2230108.contigs.RAST.CDS.2500

12. trans-hexaprenyltranstransferase, EC 2.5.1.30
   all-trans-Hexaprenyl diphosphate + Isopentenyl diphosphate → all-trans-Heptaprenyl diphosphate + Diphosphate  (cytosol)
   Genes: unknown gene and ERR2230108.contigs.RAST.CDS.2500

13. all-trans-Heptaprenyltransferase, EC 2.5.1.90
   all-trans-Heptaprenyl diphosphate + Isopentenyl diphosphate → all-trans-Octaprenyl diphosphate + Diphosphate  (cytosol)

14. isopentenyl-diphosphateNAD(P)+ oxidoreductase, EC 1.17.1.2
   1-hydroxy-2-methyl-2-(E)-butenyl 4-diphosphate + H+ + NADPH → H2O + Isopentenyl diphosphate + NADP+  (cytosol)
   Genes: ERR2230108.contigs.RAST.CDS.478

Subsystem: Terpenoid backbone biosynthesis